AGORA2 Campylobacter coli Z163: Nucleotide sugar metabolism
Organism: Campylobacter coli Z163
6 reactions and 8 genes.

reaction | equation | compartment | EC | gene rule | PMID
AGPGT: GTP:alpha-D-glucose-1-phosphate guanylyltransferase | D-Glucose 1-phosphate + GTP + proton -> GDP-glucose + Diphosphate | cytosol | - | WP_002786549.1 or CCO100_RS01310 | -
DDOGE: CDP-3,6-dideoxy-D-glucose 2-epimerase | CDP-3,6-dideoxy-D-glucose <-> CDP-3,6-dideoxy-D-mannose | cytosol | - | CCO100_RS01280 or WP_032682945.1 | -
G1PAT: ADP:glucose-1-phosphate adenylyltransferase | ADP + D-Glucose 1-phosphate + proton <-> ADP alpha-D-glucoside(2-) + hydrogenphosphate | cytosol | - | WP_002786537.1 | -
G1PTT: Glucose-1-Phosphate Thymidylyltransferase | dTTP + D-Glucose 1-phosphate + proton -> dTDP-glucose(2-) + Diphosphate | cytosol | 2.7.7.24 | - | -
TDPGDH: DTDPglucose 4, 6-Dehydratase | dTDP-glucose(2-) -> dTDP-4-dehydro-6-deoxy-alpha-D-glucose(2-) + Water | cytosol | 4.2.1.46 | CCO100_RS06500 or WP_002785668.1 | -
OGLUAT: UDP-4-amino-4-deoxy-L-arabinose--oxoglutarate aminotransferase | L-glutamate + UDP-4-ketopentose <-> 2-Oxoglutarate + UDP-4-amino-4-deoxy-L-arabinose | cytosol | - | WP_002786090.1 | -